KBase model GCF_000191145.1: Butanoate metabolism
Organism: Acinetobacter pittii PHEA-2
4 reactions and 8 genes.
The model file names no subsystems; reactions are grouped by the subsystem or pathway that their identifiers have in BiGG, VMH, KEGG or MetaCyc, so a group may be only a fragment of its pathway.

1. (R,R)-Butane-2,3-diol:NAD+ oxidoreductase (rxn02112_c0), EC 1.1.1.4
   NAD + BDOH <-> NADH + H+ + ACTN  (cytosol)
   Genes: bdh1 [BDGL_001066]
   KEGG R02946

2. Butanoyl-CoA:acetate CoA-transferase (rxn00875_c0), EC 2.8.3.8
   Acetate + Butyryl-CoA <-> Acetyl-CoA + Butyrate  (cytosol)
   Genes: atoA [BDGL_001096]
   KEGG R01179

3. (R)-Malate:NAD+ oxidoreductase (decarboxylating) (rxn00160_c0), EC 1.1.1.83
   NAD + D-Malate -> NADH + CO2 + Pyruvate  (cytosol)
   Genes: yeaU [BDGL_000116]
   KEGG R00215

4. Acetoacetate:CoA ligase (AMP-forming) (rxn00988_c0), EC 6.2.1.16
   ATP + CoA + Acetoacetate -> PPi + AMP + H+ + Acetoacetyl-CoA  (cytosol)
   Genes: (BDGL_003309 and acsF2 [BDGL_000753]) or (fadD [BDGL_003118] and BDGL_003039 and acsF2 [BDGL_000753] and dhbF [BDGL_003042] and fadD [BDGL_001294] and BDGL_003309)
   KEGG R01357

Genes: bdh1, atoA, yeaU, BDGL_003309, acsF2, fadD, BDGL_003039, dhbF